Cardiolipin Biosynthesis CL(i-13:0/a-17:0/a-13:0/18:2(9Z,11Z)) (SMP0055926, PW056843)

Organism: Homo sapiens
Category: Disease

Description
Cardiolipin (CL) is an important component of the inner mitochondrial membrane where it constitutes about 20% of the total lipid composition. It is essential for the optimal function of numerous enzymes that are involved in mitochondrial energy metabolism. (Wikipedia) Cardiolipin biosynthesis occurs mainly in the mitochondria, but there also exists an alternative synthesis route for CDP-diacylglycerol that takes place in the endoplasmic reticulum. This second route may supplement this pathway. All membrane-localized enzymes are coloured dark green in the image. First, dihydroxyacetone phosphate (or glycerone phosphate) from glycolysis is used by the cytosolic enzyme glycerol-3-phosphate dehydrogenase [NAD(+)] to synthesize sn-glycerol 3-phosphate. Second, the mitochondrial outer membrane enzyme glycerol-3-phosphate acyltransferase esterifies an acyl-group to the sn-1 position of sn-glycerol 3-phosphate to form 1-acyl-sn-glycerol 3-phosphate (lysophosphatidic acid or LPA). Third, the enzyme 1-acyl-sn-glycerol-3-phosphate acyltransferase converts LPA into phosphatidic acid (PA or 1,2-diacyl-sn-glycerol 3-phosphate) by esterifying an acyl-group to the sn-2 position of the glycerol backbone. PA is then transferred to the inner mitochondrial membrane to continue cardiolipin synthesis. Fourth, magnesium-dependent phosphatidate cytidylyltransferase catalyzes the conversion of PA into CDP-diacylglycerol. Fifth, CDP-diacylglycerol--glycerol-3-phosphate 3-phosphatidyltransferase synthesizes phosphatidylglycerophosphate (PGP). Sixth, phosphatidylglycerophosphatase and protein-tyrosine phosphatase dephosphorylates PGP to form phosphatidylglycerol (PG). Last, cardiolipin synthase catalyzes the synthesis of cardiolipin by transferring a phosphatidyl group from a second CDP-diacylglycerol to PG. It requires a divalent metal cation cofactor. Newly synthesized cardiolipins undergo remodeling, a process carried out by the enzyme tafazzin. A mutated tafazzin gene disrupts this post-synthetic remodeling and causes Barth syndrome (BTHS), an X-linked human disease (PMID: 16973164). BTHS patients seem to lack acyl specificity and consequently, many potential cardiolipin species can exist (PMID: 16226238).

Proteins
Phosphatidate cytidylyltransferase 2 (CDS2, O95674); Cardiolipin synthase (CRLS1, Q9UJA2); CDP-diacylglycerol--glycerol-3-phosphate 3-phosphatidyltransferase, mitochondrial (PGS1, Q32NB8); Glycerol-3-phosphate acyltransferase 1, mitochondrial (GPAM, Q9HCL2); Glycerol-3-phosphate dehydrogenase [NAD(+)], cytoplasmic (GPD1, P21695); Phosphatidylglycerophosphatase and protein-tyrosine phosphatase 1 (PTPMT1, Q8WUK0); 1-acyl-sn-glycerol-3-phosphate acyltransferase epsilon (AGPAT5, Q9NUQ2)

Metabolites
Anteisoheptadecanoyl-CoA; CDP-DG(a-13:0/18:2(9Z,11Z)); CDP-DG(i-13:0/a-17:0); CL(i-13:0/a-17:0/a-13:0/18:2(9Z,11Z)); Coenzyme A; Cytidine monophosphate; Cytidine triphosphate; Dihydroxyacetone phosphate; Glycerol 3-phosphate; Hydrogen Ion; Isotridecanoyl-CoA; LPA(i-13:0/0:0); NAD; NADH; PA(i-13:0/a-17:0); PG(i-13:0/a-17:0); PGP(i-13:0/a-17:0); Phosphate; Pyrophosphate; Water

Reactions and transport
1. NADH + Dihydroxyacetone phosphate + Hydrogen Ion => NAD + Glycerol 3-phosphate; catalysed by Glycerol-3-phosphate dehydrogenase [NAD(+)], cytoplasmic (GPD1)
2. Isotridecanoyl-CoA + Glycerol 3-phosphate => Coenzyme A + LPA(i-13:0/0:0); catalysed by Glycerol-3-phosphate acyltransferase 1, mitochondrial (GPAM)
3. Anteisoheptadecanoyl-CoA + LPA(i-13:0/0:0) => Coenzyme A + PA(i-13:0/a-17:0); catalysed by 1-acyl-sn-glycerol-3-phosphate acyltransferase epsilon (AGPAT5)
4. Cytidine triphosphate + PA(i-13:0/a-17:0) => CDP-DG(i-13:0/a-17:0) + Pyrophosphate; catalysed by Phosphatidate cytidylyltransferase 2 (CDS2); EC 2.7.7.41
5. CDP-DG(i-13:0/a-17:0) + Glycerol 3-phosphate => Cytidine monophosphate + PGP(i-13:0/a-17:0); catalysed by CDP-diacylglycerol--glycerol-3-phosphate 3-phosphatidyltransferase, mitochondrial (PGS1); EC 2.7.8.5
6. Water + PGP(i-13:0/a-17:0) => PG(i-13:0/a-17:0) + Phosphate; catalysed by Phosphatidylglycerophosphatase and protein-tyrosine phosphatase 1 (PTPMT1)
7. PG(i-13:0/a-17:0) + CDP-DG(a-13:0/18:2(9Z,11Z)) => Cytidine monophosphate + CL(i-13:0/a-17:0/a-13:0/18:2(9Z,11Z)); catalysed by Cardiolipin synthase (CRLS1)

Linked pathways
Glycolysis via Dihydroxyacetone phosphate

References
PMID 16678169, PMID 21173190, PMID 22409430, PMID 18238778, PMID 16460752, PMID 24549054, PMID 7772607, PMID 14702039, PMID 17974005